Path2Models BMID000000142482: beta-Alanine metabolism
Organism: Escherichia coli (strain UM146)
9 reactions and 15 genes.
The model assigns no subsystems; reactions are grouped by the KEGG pathway of their KEGG reaction, so a group may be only a fragment of its pathway. Arrows are two-way because the pipeline did not curate directions.

reaction | equation | compartment | EC | gene rule | PMID
S-adenosylmethioninamine:spermidine 3-aminopropyltransferase | H(+) + 5'-S-methyl-5'-thioadenosine + spermine(4+) <=> spermidine(3+) + S-adenosylmethioninaminium | intracellular | 2.5.1.16, 2.5.1.22 | UM146_23410 | -
3-Hydroxypropionyl-CoA hydro-lyase | H2O + acryloyl-CoA(4-) <=> 3-hydroxypropanoyl-CoA(4-) | intracellular | 4.2.1.116, 4.2.1.17 | UM146_05110 or UM146_19485 | -
beta-alanine:2-oxoglutarate aminotransferase | 3-oxopropanoate + L-glutamate <=> beta-alanine zwitterion + 2-oxoglutarate | intracellular | 2.6.1.19, 2.6.1.55 | UM146_03280 or MetaCyc_GI9Z_656_MONOMER | -
(R)-Pantoate:beta-alanine ligase (AMP-forming) | H(+) + diphosphate(3-) + AMP + (R)-pantothenate <=> beta-alanine zwitterion + ATP + (R)-pantoate | intracellular | 6.3.2.1 | UM146_23470 or MetaCyc_GI9Z_4686_MONOMER | -
L-aspartate 1-carboxy-lyase (beta-alanine-forming) | H(+) + L-aspartate(1-) <=> CO(2) + beta-alanine zwitterion | intracellular | 4.1.1.11, 4.1.1.15 | UM146_09595 or UM146_17740 or UM146_23460 or MetaCyc_GI9Z_4684_MONOMER | -
L-Alanine:3-oxopropanoate aminotransferase | 3-oxopropanoate + L-alanine zwitterion <=> beta-alanine zwitterion + pyruvate | intracellular | 2.6.1.18 | UM146_03280 | -
5,6-Dihydrouracil amidohydrolase | H2O + 5,6-dihydrouracil <=> H(+) + N-carbamoyl-beta-alaninate | intracellular | 3.5.2.2 | UM146_02155 | -
4-aminobutanal:NAD+ 1-oxidoreductase | H2O + 4-ammoniobutanal + NAD(+) <=> 2 H(+) + NADH(2-) + 4-aminobutanoate | intracellular | 1.2.1.-, 1.2.1.19, 1.2.1.3 | UM146_09805 or MetaCyc_GI9Z_1949_MONOMER | -
5,6-Dihydrouracil:NAD+ oxidoreductase | H(+) + NADH(2-) + uracil <=> 5,6-dihydrouracil + NAD(+) | intracellular | 1.3.1.1 | MetaCyc_GI9Z_1212_MONOMER | -

Genes: UM146_02155, UM146_09805, MetaCyc_GI9Z_1949_MONOMER, UM146_23410, UM146_05110, UM146_19485, UM146_03280, MetaCyc_GI9Z_656_MONOMER, UM146_23470, MetaCyc_GI9Z_4686_MONOMER, UM146_09595, UM146_17740, UM146_23460, MetaCyc_GI9Z_4684_MONOMER, MetaCyc_GI9Z_1212_MONOMER